Cardiolipin Biosynthesis CL(i-12:0/17:0/19:0/25:0) (SMP0224679)

Organism: Homo sapiens
Category: Metabolite Pathway / Metabolic

Description
Cardiolipin (CL) is an important component of the inner mitochondrial membrane where it constitutes about 20% of the total lipid composition. It is essential for the optimal function of numerous enzymes that are involved in mitochondrial energy metabolism (Wikipedia). Cardiolipin biosynthesis occurs mainly in the mitochondria, but there also exists an alternative synthesis route for CDP-diacylglycerol that takes place in the endoplasmic reticulum. This second route may supplement this pathway. All membrane-localized enzymes are coloured dark green in the image. First, dihydroxyacetone phosphate (or glycerone phosphate) from glycolysis is used by the cytosolic enzyme glycerol-3-phosphate dehydrogenase [NAD(+)] to synthesize sn-glycerol 3-phosphate. Second, the mitochondrial outer membrane enzyme glycerol-3-phosphate acyltransferase esterifies an acyl-group to the sn-1 position of sn-glycerol 3-phosphate to form 1-acyl-sn-glycerol 3-phosphate (lysophosphatidic acid or LPA). Third, the enzyme 1-acyl-sn-glycerol-3-phosphate acyltransferase converts LPA into phosphatidic acid (PA or 1,2-diacyl-sn-glycerol 3-phosphate) by esterifying an acyl-group to the sn-2 position of the glycerol backbone. PA is then transferred to the inner mitochondrial membrane to continue cardiolipin synthesis. Fourth, magnesium-dependent phosphatidate cytidylyltransferase catalyzes the conversion of PA into CDP-diacylglycerol. Fifth, CDP-diacylglycerol--glycerol-3-phosphate 3-phosphatidyltransferase synthesizes phosphatidylglycerophosphate (PGP). Sixth, phosphatidylglycerophosphatase and protein-tyrosine phosphatase dephosphorylates PGP to form phosphatidylglycerol (PG). Last, cardiolipin synthase catalyzes the synthesis of cardiolipin by transferring a phosphatidyl group from a second CDP-diacylglycerol to PG. It requires a divalent metal cation cofactor.

References
PMID 16678169, PMID 21173190, PMID 22409430, PMID 16460752, PMID 24549054, PMID 7772607, PMID 14702039, PMID 17974005